One subsystem of Path2Models BMID000000142443, a genome-scale metabolic model of Francisella tularensis subsp. tularensis (strain NE061598): 18 reactions and 9 genes.
The model assigns no subsystems; reactions are grouped by the KEGG pathway of their KEGG reaction, so a group may be only a fragment of its pathway. Arrows are two-way because the pipeline did not curate directions.

reaction | equation | compartment | EC | gene rule | PMID
S-adenosyl-L-methionine:3-(all-trans-octaprenyl)benzene-1,2-diol 2-O-methyltransferase | H(+) + 2-methoxy-6-(all-trans-octaprenyl)phenol + S-adenosyl-L-homocysteine ⇌ S-adenosyl-L-methionine + 3-(all-trans-octaprenyl)benzene-1,2-diol | intracellular | 2.1.1.222, 2.1.1.64 | NE061598_08920 | -
R04987 | 3-(all-trans-octaprenyl)benzene-1,2-diol + H2O + NADP(+) ⇌ H(+) + 2-octaprenylphenol + dioxygen + NADPH | intracellular | 1.14.13.- | NE061598_09650 | -
2-polyprenylphenol,NADPH:oxygen oxidoreductase (6-hydroxylating) | H2O + NADP(+) + 2-Polyprenyl-6-hydroxyphenol ⇌ H(+) + dioxygen + 2-Polyprenylphenol + NADPH | intracellular | - | NE061598_09650 | -
R08775 | H2O + NADP(+) + 2-Polyprenyl-3-methyl-5-hydroxy-6-methoxy-1,4-benzoquinone ⇌ H(+) + dioxygen + NADPH + 2-Polyprenyl-3-methyl-6-methoxy-1,4-benzoquinone | intracellular | 1.14.13.- | NE061598_03040 | -
R08774 | S-adenosyl-L-homocysteine + 2-Polyprenyl-3-methyl-6-methoxy-1,4-benzoquinone ⇌ S-adenosyl-L-methionine + 2-Polyprenyl-6-methoxy-1,4-benzoquinone | intracellular | 2.1.1.201 | NE061598_09640 | -
R08773 | H2O + 2-Polyprenyl-6-methoxy-1,4-benzoquinone ⇌ dioxygen + 2-Polyprenyl-6-methoxyphenol | intracellular | 1.14.13.- | NE061598_07055 | -
S-adenosyl-L-methionine:3-polyprenylcatechol 1-O-methyltransferase | H(+) + S-adenosyl-L-homocysteine + 2-Polyprenyl-6-methoxyphenol ⇌ S-adenosyl-L-methionine + 2-Polyprenyl-6-hydroxyphenol | intracellular | 2.1.1.222 | NE061598_08920 | -
R08781 | S-adenosyl-L-homocysteine + Ubiquinone ⇌ S-adenosyl-L-methionine + 2-Polyprenyl-3-methyl-5-hydroxy-6-methoxy-1,4-benzoquinone | intracellular | 2.1.1.114, 2.1.1.64 | NE061598_08920 | -
R05614 | H(+) + S-adenosyl-L-homocysteine + Ubiquinone-8 ⇌ S-adenosyl-L-methionine + 5-hydroxy-6-methoxy-3-methyl-2-octaprenyl-1,4-benzoquinone | intracellular | 2.1.1.64 | NE061598_08920 | -
R06859 | H(+) + Phylloquinone + S-adenosyl-L-homocysteine ⇌ S-adenosyl-L-methionine + demethylphylloquinone | intracellular | 2.1.1.163 | NE061598_09640 | -
S-adenosyl-L-methione:demethylmenaquinone methyltransferase | H(+) + S-adenosyl-L-homocysteine + Menaquinone ⇌ S-adenosyl-L-methionine + 2-Demethylmenaquinone | intracellular | 2.1.1.163 | NE061598_09640 | -
methyltransferase | H(+) + S-adenosyl-L-homocysteine + 2-Octaprenyl-3-methyl-6-methoxy-1,4-benzoquinone ⇌ S-adenosyl-L-methionine + 6-methoxy-2-octaprenyl-1,4-benzoquinone | intracellular | 2.1.1.163, 2.1.1.201 | NE061598_09640 | -
R04989 | 2-methoxy-6-(all-trans-octaprenyl)phenol + dioxygen + NADPH ⇌ 6-methoxy-2-octaprenyl-1,4-benzoquinone + H2O + NADP(+) | intracellular | 1.14.13.- | NE061598_07055 | -
R04984 | H(+) + H2O + NADP(+) + 2-Hexaprenyl-3-methyl-5-hydroxy-6-methoxy-1,4-benzoquinone ⇌ H(+) + dioxygen + NADPH + 2-Hexaprenyl-3-methyl-6-methoxy-1,4-benzoquinone | intracellular | 1.14.13.- | NE061598_03040 | -
L-tyrosine:2-oxoglutarate aminotransferase | 2-oxoglutarate + L-tyrosine zwitterion ⇌ 3-(4-hydroxyphenyl)pyruvate + L-glutamate | intracellular | 2.6.1.1, 2.6.1.5, 2.6.1.57, 2.6.1.9 | NE061598_05080 or NE061598_06740 | -
chorismate pyruvate-lyase (4-hydroxybenzoate-forming) | 4-hydroxybenzoate + pyruvate ⇌ chorismate(2-) | intracellular | 4.1.3.40 | NE061598_04915 | -
Polyisopentenylpyrolinate:4-hydroxybenzoate nonaprenyltransferase | H(+) + diphosphate(3-) + 4-Hydroxy-3-polyprenylbenzoate ⇌ 4-hydroxybenzoate + all-trans-Polyprenyl diphosphate | intracellular | 2.5.1.-, 2.5.1.39 | NE061598_04910 | -
all-trans-octaprenyl-diphosphate:4-hydroxybenzoate 3-octaprenyltransferase | 4-hydroxybenzoate + all-trans-Octaprenyl diphosphate ⇌ diphosphate(3-) + 4-hydroxy-3-octaprenylbenzoate | intracellular | 2.5.1.-, 2.5.1.39 | NE061598_04910 | -

Subsystem: Ubiquinone and other terpenoid-quinone biosynthesis